One subsystem of NP_bin_63_pep (JianfengLiu1/Biohydrogen_GEMs_iMeta), a genome-scale metabolic model of an organism or community that the file does not name: 14 reactions and 12 genes.
The model file names no subsystems; reactions are grouped by the subsystem or pathway that their identifiers have in BiGG, VMH, KEGG or MetaCyc, so a group may be only a fragment of its pathway.

1. Anthranilate synthase, EC 4.1.3.27
   Chorismate + L-Glutamine => Anthranilate + L-Glutamate + H+ + Pyruvate  (cytosol)
   Genes: NP_bin_63_GM001640 or NP_bin_63_GM001641 or (NP_bin_63_GM001640 and NP_bin_63_GM001641)
   Rhea 21732, 21733; KEGG R00986; MetaNetX MNXR95843

2. Anthranilate phosphoribosyltransferase, EC 2.4.2.18
   Anthranilate + 5-Phospho-alpha-D-ribose 1-diphosphate => Diphosphate + N-(5-Phospho-D-ribosyl)anthranilate  (cytosol)
   Genes: NP_bin_63_GM001636 or NP_bin_63_GM001640 or NP_bin_63_GM001641
   Rhea 11768, 11769; KEGG R01073; MetaNetX MNXR95842

3. Phosphoribosylanthranilate isomerase (irreversible), EC 5.3.1.24
   N-(5-Phospho-D-ribosyl)anthranilate => 1-(2-Carboxyphenylamino)-1-deoxy-D-ribulose 5-phosphate  (cytosol)
   Rhea 21540, 21541; KEGG R03509; MetaNetX MNXR103156

4. Indole-3-glycerol-phosphate synthase, EC 4.1.1.48
   1-(2-Carboxyphenylamino)-1-deoxy-D-ribulose 5-phosphate + H+ => C'-(3-Indolyl)-glycerol 3-phosphate + CO2 + H2O  (cytosol)
   Genes: NP_bin_63_GM001639
   Rhea 23476, 23477; KEGG R03508; MetaNetX MNXR100814

5. Tryptophan synthase (indoleglycerol phosphate), EC 4.2.1.20
   C'-(3-Indolyl)-glycerol 3-phosphate + L-Serine => Glyceraldehyde 3-phosphate + H2O + L-Tryptophan  (cytosol)
   Genes: NP_bin_63_GM000688 or NP_bin_63_GM001637
   Rhea 10532, 10533; KEGG R02722; MetaNetX MNXR104343

6. Tryptophan synthase (indoleglycerol phosphate), EC 4.1.2.8, 4.2.1.20
   C'-(3-Indolyl)-glycerol 3-phosphate => Glyceraldehyde 3-phosphate + Indole  (cytosol)
   Genes: NP_bin_63_GM001637
   Rhea 14081, 14082; KEGG R02340; MetaNetX MNXR99889

7. Tryptophan synthase (indole), EC 4.2.1.122, 4.2.1.20
   Indole + L-Serine => H2O + L-Tryptophan  (cytosol)
   Genes: NP_bin_63_GM000688 or NP_bin_63_GM001637
   Rhea 26434, 26435; KEGG R00674; MetaNetX MNXR104946

8. Phenylalanine transaminase, EC 2.6.1.1, 2.6.1.5, 2.6.1.57, 2.6.1.9
   2-Oxoglutarate + L-Phenylalanine <=> L-Glutamate + Phenylpyruvate  (cytosol)
   Genes: NP_bin_63_GM001292 or NP_bin_63_GM001676
   Rhea 25152, 25153; KEGG R00694; MetaNetX MNXR126234

9. Tyrosine transaminase, EC 2.6.1.1, 2.6.1.5, 2.6.1.57, 2.6.1.9
   2-Oxoglutarate + L-Tyrosine <=> 3-(4-Hydroxyphenyl)pyruvate + L-Glutamate  (cytosol)
   Genes: NP_bin_63_GM001292 or NP_bin_63_GM001676
   Rhea 15093, 15094; KEGG R00734; MetaNetX MNXR105000

10. Chorismate mutase, EC 5.4.99.5
   Chorismate => Prephenate  (cytosol)
   Genes: NP_bin_63_GM000998
   Rhea 13897, 13898; KEGG R01715; MetaNetX MNXR96708

11. Prephenate dehydrogenase, EC 1.3.1.12
   Nicotinamide adenine dinucleotide + Prephenate => 3-(4-Hydroxyphenyl)pyruvate + CO2 + Nicotinamide adenine dinucleotide - reduced  (cytosol)
   Genes: NP_bin_63_GM001652
   Rhea 13869, 13870; KEGG R01728; MetaNetX MNXR103121

12. Prephenate dehydratase, EC 4.2.1.51, 4.2.1.91
   H+ + Prephenate => CO2 + H2O + Phenylpyruvate  (cytosol)
   Genes: NP_bin_63_GM000998
   Rhea 21648, 21649; KEGG R01373; MetaNetX MNXR126086

13. 3-phosphoshikimate 1-carboxyvinyltransferase, EC 2.5.1.19
   Phosphoenolpyruvate + Shikimate 5-phosphate <=> 5-O-(1-Carboxyvinyl)-3-phosphoshikimate + Phosphate  (cytosol)
   Genes: NP_bin_63_GM001127
   Rhea 21256, 21257; KEGG R03460; MetaNetX MNXR103226

14. Shikimate dehydrogenase, EC 1.1.1.25, 1.1.1.282
   3-Dehydroshikimate + H+ + Nicotinamide adenine dinucleotide phosphate - reduced <=> Nicotinamide adenine dinucleotide phosphate + Shikimate  (cytosol)
   Genes: NP_bin_63_GM000441
   Rhea 17737, 17738; KEGG R02413; MetaNetX MNXR104378

Genes: NP_bin_63_GM001636, NP_bin_63_GM001640, NP_bin_63_GM001641, NP_bin_63_GM000998, NP_bin_63_GM001639, NP_bin_63_GM001292, NP_bin_63_GM001676, NP_bin_63_GM001652, NP_bin_63_GM001127, NP_bin_63_GM000441, NP_bin_63_GM000688, NP_bin_63_GM001637

Subsystem: Tyrosine, Tryptophan, and Phenylalanine Metabolism